L-alanine biosynthesis I in an organism or community that the file does not name
Subsystem of filtered-Reactions.tbl (DriesClose/Validation-PaRMMoSaHN), a genome-scale metabolic model of an organism or community that the file does not name. It holds 3 reactions and 1 gene.

- 2-Oxoglutarate + L-Leucine ⇌ L-Glutamate + 4MOP in the cytosol. L-Leucine:2-oxoglutarate aminotransferase (EC 2.6.1.42), encoded by EABAIN_06920.
- 2-Oxoglutarate + L-Valine ⇌ L-Glutamate + 3-Methyl-2-oxobutanoate in the cytosol. L-Valine:2-oxoglutarate aminotransferase (EC 2.6.1.42), encoded by EABAIN_06920.
- 2-Oxoglutarate + L-Isoleucine ⇌ L-Glutamate + 3MOP in the cytosol. L-Isoleucine:2-oxoglutarate aminotransferase (EC 2.6.1.42), encoded by EABAIN_06920.